EC_HMR_wBiomass (SysBioChalmers/EnzymeConstrained_humanModels): Transport (part 90 of 102)
Organism: Homo sapiens
22879 reactions.
The model file names no subsystems; reactions are grouped by the subsystem or pathway that their identifiers have in BiGG, VMH, KEGG or MetaCyc, so a group may be only a fragment of its pathway.

20300. (reversible) (No8) (HMR_2463_REVNo8)
   2.01733e-07 prot_P16662 [peroxisome] + pmet_HMR_2463_REV [cytosol] → 10-hydroxy-octadec-(12Z)-enoate-9-beta-D-glucuronide [cytosol] + UDP [cytosol]

20301. (reversible) (No9) (HMR_2463_REVNo9)
   2.01733e-07 prot_Q9Y4X1 [peroxisome] + pmet_HMR_2463_REV [cytosol] → 10-hydroxy-octadec-(12Z)-enoate-9-beta-D-glucuronide [cytosol] + UDP [cytosol]

20302. (reversible) (No10) (HMR_2463_REVNo10)
   2.01733e-07 prot_P54855 [peroxisome] + pmet_HMR_2463_REV [cytosol] → 10-hydroxy-octadec-(12Z)-enoate-9-beta-D-glucuronide [cytosol] + UDP [cytosol]

20303. (reversible) (No11) (HMR_2463_REVNo11)
   2.01733e-07 prot_O75795 [peroxisome] + pmet_HMR_2463_REV [cytosol] → 10-hydroxy-octadec-(12Z)-enoate-9-beta-D-glucuronide [cytosol] + UDP [cytosol]

20304. (reversible) (No12) (HMR_2463_REVNo12)
   2.01733e-07 prot_O75310 [peroxisome] + pmet_HMR_2463_REV [cytosol] → 10-hydroxy-octadec-(12Z)-enoate-9-beta-D-glucuronide [cytosol] + UDP [cytosol]

20305. (reversible) (No13) (HMR_2463_REVNo13)
   2.01733e-07 prot_P35504 [peroxisome] + pmet_HMR_2463_REV [cytosol] → 10-hydroxy-octadec-(12Z)-enoate-9-beta-D-glucuronide [cytosol] + UDP [cytosol]

20306. (reversible) (No14) (HMR_2463_REVNo14)
   2.01733e-07 prot_O60656 [peroxisome] + pmet_HMR_2463_REV [cytosol] → 10-hydroxy-octadec-(12Z)-enoate-9-beta-D-glucuronide [cytosol] + UDP [cytosol]

20307. (reversible) (No15) (HMR_2463_REVNo15)
   2.01733e-07 prot_P22309 [peroxisome] + pmet_HMR_2463_REV [cytosol] → 10-hydroxy-octadec-(12Z)-enoate-9-beta-D-glucuronide [cytosol] + UDP [cytosol]

20308. (reversible) (No16) (HMR_2463_REVNo16)
   2.01733e-07 prot_Q9HAW9 [peroxisome] + pmet_HMR_2463_REV [cytosol] → 10-hydroxy-octadec-(12Z)-enoate-9-beta-D-glucuronide [cytosol] + UDP [cytosol]

20309. (reversible) (No17) (HMR_2463_REVNo17)
   2.01733e-07 prot_Q9HAW8 [peroxisome] + pmet_HMR_2463_REV [cytosol] → 10-hydroxy-octadec-(12Z)-enoate-9-beta-D-glucuronide [cytosol] + UDP [cytosol]

20310. (reversible) (No18) (HMR_2463_REVNo18)
   2.01733e-07 prot_P35503 [peroxisome] + pmet_HMR_2463_REV [cytosol] → 10-hydroxy-octadec-(12Z)-enoate-9-beta-D-glucuronide [cytosol] + UDP [cytosol]

20311. (reversible) (No19) (HMR_2463_REVNo19)
   2.01733e-07 prot_Q9HAW7 [peroxisome] + pmet_HMR_2463_REV [cytosol] → 10-hydroxy-octadec-(12Z)-enoate-9-beta-D-glucuronide [cytosol] + UDP [cytosol]

20312. (reversible) (No20) (HMR_2463_REVNo20)
   2.01733e-07 prot_P22310 [peroxisome] + pmet_HMR_2463_REV [cytosol] → 10-hydroxy-octadec-(12Z)-enoate-9-beta-D-glucuronide [cytosol] + UDP [cytosol]

20313. (reversible) (No1) (HMR_2465_REVNo1)
   0.00015015 prot_P34913 [peroxisome] + pmet_HMR_2465_REV [cytosol] → 12(13)-EpOME [cytosol] + H2O [cytosol]

20314. (reversible) (No2) (HMR_2465_REVNo2)
   0.000326103 prot_P07099 [peroxisome] + pmet_HMR_2465_REV [cytosol] → 12(13)-EpOME [cytosol] + H2O [cytosol]

20315. (reversible) (No1) (HMR_2466_REVNo1)
   0.00015015 prot_P34913 [peroxisome] + pmet_HMR_2466_REV [endoplasmic reticulum] → 12(13)-EpOME [endoplasmic reticulum] + H2O [endoplasmic reticulum]

20316. (reversible) (No2) (HMR_2466_REVNo2)
   0.000326103 prot_P07099 [peroxisome] + pmet_HMR_2466_REV [endoplasmic reticulum] → 12(13)-EpOME [endoplasmic reticulum] + H2O [endoplasmic reticulum]

20317. (reversible) (No1) (HMR_2467_REVNo1)
   2.01733e-07 prot_P36537 [peroxisome] + pmet_HMR_2467_REV [cytosol] → 12,13-hydroxyoctadec-9(z)-enoate [cytosol] + UDP-glucuronate [cytosol]

20318. (reversible) (No2) (HMR_2467_REVNo2)
   2.01733e-07 prot_Q6UWM9 [peroxisome] + pmet_HMR_2467_REV [cytosol] → 12,13-hydroxyoctadec-9(z)-enoate [cytosol] + UDP-glucuronate [cytosol]

20319. (reversible) (No3) (HMR_2467_REVNo3)
   2.01733e-07 prot_Q9BY64 [peroxisome] + pmet_HMR_2467_REV [cytosol] → 12,13-hydroxyoctadec-9(z)-enoate [cytosol] + UDP-glucuronate [cytosol]

20320. (reversible) (No4) (HMR_2467_REVNo4)
   2.01733e-07 prot_Q6NUS8 [peroxisome] + pmet_HMR_2467_REV [cytosol] → 12,13-hydroxyoctadec-9(z)-enoate [cytosol] + UDP-glucuronate [cytosol]

20321. (reversible) (No5) (HMR_2467_REVNo5)
   2.01733e-07 prot_P06133 [peroxisome] + pmet_HMR_2467_REV [cytosol] → 12,13-hydroxyoctadec-9(z)-enoate [cytosol] + UDP-glucuronate [cytosol]

20322. (reversible) (No6) (HMR_2467_REVNo6)
   2.01733e-07 prot_P19224 [peroxisome] + pmet_HMR_2467_REV [cytosol] → 12,13-hydroxyoctadec-9(z)-enoate [cytosol] + UDP-glucuronate [cytosol]

20323. (reversible) (No7) (HMR_2467_REVNo7)
   2.01733e-07 prot_Q3SY77 [peroxisome] + pmet_HMR_2467_REV [cytosol] → 12,13-hydroxyoctadec-9(z)-enoate [cytosol] + UDP-glucuronate [cytosol]

20324. (reversible) (No8) (HMR_2467_REVNo8)
   2.01733e-07 prot_P16662 [peroxisome] + pmet_HMR_2467_REV [cytosol] → 12,13-hydroxyoctadec-9(z)-enoate [cytosol] + UDP-glucuronate [cytosol]

20325. (reversible) (No9) (HMR_2467_REVNo9)
   2.01733e-07 prot_Q9Y4X1 [peroxisome] + pmet_HMR_2467_REV [cytosol] → 12,13-hydroxyoctadec-9(z)-enoate [cytosol] + UDP-glucuronate [cytosol]

20326. (reversible) (No10) (HMR_2467_REVNo10)
   2.01733e-07 prot_P54855 [peroxisome] + pmet_HMR_2467_REV [cytosol] → 12,13-hydroxyoctadec-9(z)-enoate [cytosol] + UDP-glucuronate [cytosol]

20327. (reversible) (No11) (HMR_2467_REVNo11)
   2.01733e-07 prot_O75795 [peroxisome] + pmet_HMR_2467_REV [cytosol] → 12,13-hydroxyoctadec-9(z)-enoate [cytosol] + UDP-glucuronate [cytosol]

20328. (reversible) (No12) (HMR_2467_REVNo12)
   2.01733e-07 prot_O75310 [peroxisome] + pmet_HMR_2467_REV [cytosol] → 12,13-hydroxyoctadec-9(z)-enoate [cytosol] + UDP-glucuronate [cytosol]

20329. (reversible) (No13) (HMR_2467_REVNo13)
   2.01733e-07 prot_P35504 [peroxisome] + pmet_HMR_2467_REV [cytosol] → 12,13-hydroxyoctadec-9(z)-enoate [cytosol] + UDP-glucuronate [cytosol]

20330. (reversible) (No14) (HMR_2467_REVNo14)
   2.01733e-07 prot_O60656 [peroxisome] + pmet_HMR_2467_REV [cytosol] → 12,13-hydroxyoctadec-9(z)-enoate [cytosol] + UDP-glucuronate [cytosol]

20331. (reversible) (No15) (HMR_2467_REVNo15)
   2.01733e-07 prot_P22309 [peroxisome] + pmet_HMR_2467_REV [cytosol] → 12,13-hydroxyoctadec-9(z)-enoate [cytosol] + UDP-glucuronate [cytosol]

20332. (reversible) (No16) (HMR_2467_REVNo16)
   2.01733e-07 prot_Q9HAW9 [peroxisome] + pmet_HMR_2467_REV [cytosol] → 12,13-hydroxyoctadec-9(z)-enoate [cytosol] + UDP-glucuronate [cytosol]

20333. (reversible) (No17) (HMR_2467_REVNo17)
   2.01733e-07 prot_Q9HAW8 [peroxisome] + pmet_HMR_2467_REV [cytosol] → 12,13-hydroxyoctadec-9(z)-enoate [cytosol] + UDP-glucuronate [cytosol]

20334. (reversible) (No18) (HMR_2467_REVNo18)
   2.01733e-07 prot_P35503 [peroxisome] + pmet_HMR_2467_REV [cytosol] → 12,13-hydroxyoctadec-9(z)-enoate [cytosol] + UDP-glucuronate [cytosol]

20335. (reversible) (No19) (HMR_2467_REVNo19)
   2.01733e-07 prot_Q9HAW7 [peroxisome] + pmet_HMR_2467_REV [cytosol] → 12,13-hydroxyoctadec-9(z)-enoate [cytosol] + UDP-glucuronate [cytosol]

20336. (reversible) (No20) (HMR_2467_REVNo20)
   2.01733e-07 prot_P22310 [peroxisome] + pmet_HMR_2467_REV [cytosol] → 12,13-hydroxyoctadec-9(z)-enoate [cytosol] + UDP-glucuronate [cytosol]

20337. (reversible) (No1) (HMR_2469_REVNo1)
   2.01733e-07 prot_P36537 [peroxisome] + pmet_HMR_2469_REV [cytosol] → 12,13-hydroxyoctadec-9(z)-enoate [cytosol] + UDP-glucuronate [cytosol]

20338. (reversible) (No2) (HMR_2469_REVNo2)
   2.01733e-07 prot_Q6UWM9 [peroxisome] + pmet_HMR_2469_REV [cytosol] → 12,13-hydroxyoctadec-9(z)-enoate [cytosol] + UDP-glucuronate [cytosol]

20339. (reversible) (No3) (HMR_2469_REVNo3)
   2.01733e-07 prot_Q9BY64 [peroxisome] + pmet_HMR_2469_REV [cytosol] → 12,13-hydroxyoctadec-9(z)-enoate [cytosol] + UDP-glucuronate [cytosol]

20340. (reversible) (No4) (HMR_2469_REVNo4)
   2.01733e-07 prot_Q6NUS8 [peroxisome] + pmet_HMR_2469_REV [cytosol] → 12,13-hydroxyoctadec-9(z)-enoate [cytosol] + UDP-glucuronate [cytosol]

20341. (reversible) (No5) (HMR_2469_REVNo5)
   2.01733e-07 prot_P06133 [peroxisome] + pmet_HMR_2469_REV [cytosol] → 12,13-hydroxyoctadec-9(z)-enoate [cytosol] + UDP-glucuronate [cytosol]

20342. (reversible) (No6) (HMR_2469_REVNo6)
   2.01733e-07 prot_P19224 [peroxisome] + pmet_HMR_2469_REV [cytosol] → 12,13-hydroxyoctadec-9(z)-enoate [cytosol] + UDP-glucuronate [cytosol]

20343. (reversible) (No7) (HMR_2469_REVNo7)
   2.01733e-07 prot_Q3SY77 [peroxisome] + pmet_HMR_2469_REV [cytosol] → 12,13-hydroxyoctadec-9(z)-enoate [cytosol] + UDP-glucuronate [cytosol]

20344. (reversible) (No8) (HMR_2469_REVNo8)
   2.01733e-07 prot_P16662 [peroxisome] + pmet_HMR_2469_REV [cytosol] → 12,13-hydroxyoctadec-9(z)-enoate [cytosol] + UDP-glucuronate [cytosol]

20345. (reversible) (No9) (HMR_2469_REVNo9)
   2.01733e-07 prot_Q9Y4X1 [peroxisome] + pmet_HMR_2469_REV [cytosol] → 12,13-hydroxyoctadec-9(z)-enoate [cytosol] + UDP-glucuronate [cytosol]

20346. (reversible) (No10) (HMR_2469_REVNo10)
   2.01733e-07 prot_P54855 [peroxisome] + pmet_HMR_2469_REV [cytosol] → 12,13-hydroxyoctadec-9(z)-enoate [cytosol] + UDP-glucuronate [cytosol]

20347. (reversible) (No11) (HMR_2469_REVNo11)
   2.01733e-07 prot_O75795 [peroxisome] + pmet_HMR_2469_REV [cytosol] → 12,13-hydroxyoctadec-9(z)-enoate [cytosol] + UDP-glucuronate [cytosol]

20348. (reversible) (No12) (HMR_2469_REVNo12)
   2.01733e-07 prot_O75310 [peroxisome] + pmet_HMR_2469_REV [cytosol] → 12,13-hydroxyoctadec-9(z)-enoate [cytosol] + UDP-glucuronate [cytosol]

20349. (reversible) (No13) (HMR_2469_REVNo13)
   2.01733e-07 prot_P35504 [peroxisome] + pmet_HMR_2469_REV [cytosol] → 12,13-hydroxyoctadec-9(z)-enoate [cytosol] + UDP-glucuronate [cytosol]

20350. (reversible) (No14) (HMR_2469_REVNo14)
   2.01733e-07 prot_O60656 [peroxisome] + pmet_HMR_2469_REV [cytosol] → 12,13-hydroxyoctadec-9(z)-enoate [cytosol] + UDP-glucuronate [cytosol]

20351. (reversible) (No15) (HMR_2469_REVNo15)
   2.01733e-07 prot_P22309 [peroxisome] + pmet_HMR_2469_REV [cytosol] → 12,13-hydroxyoctadec-9(z)-enoate [cytosol] + UDP-glucuronate [cytosol]

20352. (reversible) (No16) (HMR_2469_REVNo16)
   2.01733e-07 prot_Q9HAW9 [peroxisome] + pmet_HMR_2469_REV [cytosol] → 12,13-hydroxyoctadec-9(z)-enoate [cytosol] + UDP-glucuronate [cytosol]

20353. (reversible) (No17) (HMR_2469_REVNo17)
   2.01733e-07 prot_Q9HAW8 [peroxisome] + pmet_HMR_2469_REV [cytosol] → 12,13-hydroxyoctadec-9(z)-enoate [cytosol] + UDP-glucuronate [cytosol]

20354. (reversible) (No18) (HMR_2469_REVNo18)
   2.01733e-07 prot_P35503 [peroxisome] + pmet_HMR_2469_REV [cytosol] → 12,13-hydroxyoctadec-9(z)-enoate [cytosol] + UDP-glucuronate [cytosol]

20355. (reversible) (No19) (HMR_2469_REVNo19)
   2.01733e-07 prot_Q9HAW7 [peroxisome] + pmet_HMR_2469_REV [cytosol] → 12,13-hydroxyoctadec-9(z)-enoate [cytosol] + UDP-glucuronate [cytosol]

20356. (reversible) (No20) (HMR_2469_REVNo20)
   2.01733e-07 prot_P22310 [peroxisome] + pmet_HMR_2469_REV [cytosol] → 12,13-hydroxyoctadec-9(z)-enoate [cytosol] + UDP-glucuronate [cytosol]

20357. (reversible) (No1) (HMR_2546_REVNo1)
   1.55183e-06 prot_Q9BTZ2 [peroxisome] + pmet_HMR_2546_REV [cytosol] → 5(S)-HEPE [cytosol] + NADP+ [cytosol]

20358. (reversible) (No2) (HMR_2546_REVNo2)
   0.0059274 prot_P16152 [peroxisome] + pmet_HMR_2546_REV [cytosol] → 5(S)-HEPE [cytosol] + NADP+ [cytosol]

20359. (reversible) (No3) (HMR_2546_REVNo3)
   1.55183e-06 prot_O75828 [peroxisome] + pmet_HMR_2546_REV [cytosol] → 5(S)-HEPE [cytosol] + NADP+ [cytosol]

20360. (reversible) (No1) (HMR_2556_REVNo1)
   8.25001e-06 prot_P36269 [peroxisome] + pmet_HMR_2556_REV [cytosol] → H2O [cytosol] + leukotriene C5 [cytosol]

20361. (reversible) (No2) (HMR_2556_REVNo2)
   8.25001e-06 prot_P19440 [peroxisome] + pmet_HMR_2556_REV [cytosol] → H2O [cytosol] + leukotriene C5 [cytosol]

20362. (reversible) (No3) (HMR_2556_REVNo3)
   2.23115e-05 prot_Q14390 [peroxisome] + pmet_HMR_2556_REV [cytosol] → H2O [cytosol] + leukotriene C5 [cytosol]

20363. (reversible) (No4) (HMR_2556_REVNo4)
   2.23115e-05 prot_Q9UJ14 [peroxisome] + pmet_HMR_2556_REV [cytosol] → H2O [cytosol] + leukotriene C5 [cytosol]

20364. (reversible) (No5) (HMR_2556_REVNo5)
   2.23115e-05 prot_P36268 [peroxisome] + pmet_HMR_2556_REV [cytosol] → H2O [cytosol] + leukotriene C5 [cytosol]

20365. (reversible) (No6) (HMR_2556_REVNo6)
   2.23115e-05 prot_Q6P531 [peroxisome] + pmet_HMR_2556_REV [cytosol] → H2O [cytosol] + leukotriene C5 [cytosol]

20366. (reversible) (No1) (HMR_2583_REVNo1)
   3.7037e-06 prot_Q15185 [peroxisome] + pmet_HMR_2583_REV [cytosol] → PGH3 [cytosol]

20367. (reversible) (No2) (HMR_2583_REVNo2)
   3.7037e-06 prot_Q9H7Z7 [peroxisome] + pmet_HMR_2583_REV [cytosol] → PGH3 [cytosol]

20368. (reversible) (No3) (HMR_2583_REVNo3)
   3.7037e-06 prot_O14684 [peroxisome] + pmet_HMR_2583_REV [cytosol] → PGH3 [cytosol]

20369. (reversible) (No1) (HMR_2584_REVNo1)
   3.7037e-06 prot_Q15185 [peroxisome] + pmet_HMR_2584_REV [nucleus] → PGH3 [nucleus]

20370. (reversible) (No2) (HMR_2584_REVNo2)
   3.7037e-06 prot_Q9H7Z7 [peroxisome] + pmet_HMR_2584_REV [nucleus] → PGH3 [nucleus]

20371. (reversible) (No3) (HMR_2584_REVNo3)
   3.7037e-06 prot_O14684 [peroxisome] + pmet_HMR_2584_REV [nucleus] → PGH3 [nucleus]

20372. (reversible) (No1) (HMR_3454_REVNo1)
   1.34745e-05 prot_Q99714 [peroxisome] + pmet_HMR_3454_REV [mitochondria] → 3(S)-hydroxy-(6Z,9Z,12Z)-octadecatrienoyl-CoA [mitochondria] + NAD+ [mitochondria]

20373. (reversible) (No2) (HMR_3454_REVNo2)
   6.62933e-06 prot_P40939 [peroxisome] + pmet_HMR_3454_REV [mitochondria] → 3(S)-hydroxy-(6Z,9Z,12Z)-octadecatrienoyl-CoA [mitochondria] + NAD+ [mitochondria]

20374. (reversible) (No3) (HMR_3454_REVNo3)
   5.44662e-07 prot_Q16836 [peroxisome] + pmet_HMR_3454_REV [mitochondria] → 3(S)-hydroxy-(6Z,9Z,12Z)-octadecatrienoyl-CoA [mitochondria] + NAD+ [mitochondria]

20375. (reversible) (No1) (HMR_3455_REVNo1)
   6.62933e-06 prot_P40939 [peroxisome] + pmet_HMR_3455_REV [mitochondria] → (4Z,7Z,10Z)-hexadecatrienoyl-CoA [mitochondria] + acetyl-CoA [mitochondria]

20376. (reversible) (No2) (HMR_3455_REVNo2)
   1.87688e-05 prot_P55084 [peroxisome] + pmet_HMR_3455_REV [mitochondria] → (4Z,7Z,10Z)-hexadecatrienoyl-CoA [mitochondria] + acetyl-CoA [mitochondria]

20377. (reversible) (No3) (HMR_3455_REVNo3)
   1.87688e-05 prot_P42765 [peroxisome] + pmet_HMR_3455_REV [mitochondria] → (4Z,7Z,10Z)-hexadecatrienoyl-CoA [mitochondria] + acetyl-CoA [mitochondria]

20378. (reversible) (No1) (HMR_3457_REVNo1)
   2.79517e-05 prot_Q16698 [peroxisome] + pmet_HMR_3457_REV [mitochondria] → (2E,4Z,7Z,10Z)-hexadecatetraenoyl-CoA [mitochondria] + H+ [mitochondria] + NADPH [mitochondria]

20379. (reversible) (No2) (HMR_3457_REVNo2)
   2.79517e-05 prot_Q9NUI1 [peroxisome] + pmet_HMR_3457_REV [mitochondria] → (2E,4Z,7Z,10Z)-hexadecatetraenoyl-CoA [mitochondria] + H+ [mitochondria] + NADPH [mitochondria]

20380. (reversible) (No1) (HMR_0973_REVNo1)
   1.55183e-06 prot_Q9BTZ2 [peroxisome] + pmet_HMR_0973_REV [cytosol] → 5(S)-HETE [cytosol] + NADP+ [cytosol]

20381. (reversible) (No2) (HMR_0973_REVNo2)
   0.0059274 prot_P16152 [peroxisome] + pmet_HMR_0973_REV [cytosol] → 5(S)-HETE [cytosol] + NADP+ [cytosol]

20382. (reversible) (No3) (HMR_0973_REVNo3)
   1.55183e-06 prot_O75828 [peroxisome] + pmet_HMR_0973_REV [cytosol] → 5(S)-HETE [cytosol] + NADP+ [cytosol]

20383. (reversible) (No1) (HMR_0980_REVNo1)
   1.55183e-06 prot_Q9BTZ2 [peroxisome] + pmet_HMR_0980_REV [cytosol] → 5,12-DiHETE [cytosol] + NADP+ [cytosol]

20384. (reversible) (No2) (HMR_0980_REVNo2)
   0.0059274 prot_P16152 [peroxisome] + pmet_HMR_0980_REV [cytosol] → 5,12-DiHETE [cytosol] + NADP+ [cytosol]

20385. (reversible) (No3) (HMR_0980_REVNo3)
   1.55183e-06 prot_O75828 [peroxisome] + pmet_HMR_0980_REV [cytosol] → 5,12-DiHETE [cytosol] + NADP+ [cytosol]

20386. (reversible) (No1) (HMR_0988_REVNo1)
   1.36066e-06 prot_Q96SL4 [peroxisome] + pmet_HMR_0988_REV [cytosol] → 15(S)-HETE [cytosol] + GSSG [cytosol] + H2O [cytosol]

20387. (reversible) (No2) (HMR_0988_REVNo2)
   7.03235e-07 prot_P30041 [peroxisome] + pmet_HMR_0988_REV [cytosol] → 15(S)-HETE [cytosol] + GSSG [cytosol] + H2O [cytosol]

20388. (reversible) (No3) (HMR_0988_REVNo3)
   1.36066e-06 prot_Q8TED1 [peroxisome] + pmet_HMR_0988_REV [cytosol] → 15(S)-HETE [cytosol] + GSSG [cytosol] + H2O [cytosol]

20389. (reversible) (No4) (HMR_0988_REVNo4)
   3.0525e-06 prot_P36969 [peroxisome] + pmet_HMR_0988_REV [cytosol] → 15(S)-HETE [cytosol] + GSSG [cytosol] + H2O [cytosol]

20390. (reversible) (No5) (HMR_0988_REVNo5)
   1.36066e-06 prot_P18283 [peroxisome] + pmet_HMR_0988_REV [cytosol] → 15(S)-HETE [cytosol] + GSSG [cytosol] + H2O [cytosol]

20391. (reversible) (No6) (HMR_0988_REVNo6)
   1.36066e-06 prot_P22352 [peroxisome] + pmet_HMR_0988_REV [cytosol] → 15(S)-HETE [cytosol] + GSSG [cytosol] + H2O [cytosol]

20392. (reversible) (No7) (HMR_0988_REVNo7)
   1.36066e-06 prot_O75715 [peroxisome] + pmet_HMR_0988_REV [cytosol] → 15(S)-HETE [cytosol] + GSSG [cytosol] + H2O [cytosol]

20393. (reversible) (No8) (HMR_0988_REVNo8)
   1.36066e-06 prot_Q98234 [peroxisome] + pmet_HMR_0988_REV [cytosol] → 15(S)-HETE [cytosol] + GSSG [cytosol] + H2O [cytosol]

20394. (reversible) (No1) (HMR_0991_REVNo1)
   6.94444e-05 prot_Q9HB55 [peroxisome] + pmet_HMR_0991_REV [cytosol] → 15(S)-HPETE [cytosol]

20395. (reversible) (No2) (HMR_0991_REVNo2)
   6.94444e-05 prot_P10635 [peroxisome] + pmet_HMR_0991_REV [cytosol] → 15(S)-HPETE [cytosol]

20396. (reversible) (No3) (HMR_0991_REVNo3)
   6.94444e-05 prot_P20815 [peroxisome] + pmet_HMR_0991_REV [cytosol] → 15(S)-HPETE [cytosol]

20397. (reversible) (No4) (HMR_0991_REVNo4)
   6.94444e-05 prot_P33260 [peroxisome] + pmet_HMR_0991_REV [cytosol] → 15(S)-HPETE [cytosol]

20398. (reversible) (No5) (HMR_0991_REVNo5)
   2.89352e-06 prot_P05181 [peroxisome] + pmet_HMR_0991_REV [cytosol] → 15(S)-HPETE [cytosol]

20399. (reversible) (No6) (HMR_0991_REVNo6)
   6.94444e-05 prot_P51589 [peroxisome] + pmet_HMR_0991_REV [cytosol] → 15(S)-HPETE [cytosol]

20400. (reversible) (No7) (HMR_0991_REVNo7)
   3.53564e-06 prot_P11511 [peroxisome] + pmet_HMR_0991_REV [cytosol] → 15(S)-HPETE [cytosol]

20401. (reversible) (No8) (HMR_0991_REVNo8)
   6.94444e-05 prot_Q16678 [peroxisome] + pmet_HMR_0991_REV [cytosol] → 15(S)-HPETE [cytosol]

20402. (reversible) (No9) (HMR_0991_REVNo9)
   4.77563e-08 prot_P11712 [peroxisome] + pmet_HMR_0991_REV [cytosol] → 15(S)-HPETE [cytosol]

20403. (reversible) (No10) (HMR_0991_REVNo10)
   6.94444e-05 prot_P10632 [peroxisome] + pmet_HMR_0991_REV [cytosol] → 15(S)-HPETE [cytosol]

20404. (reversible) (No11) (HMR_0991_REVNo11)
   6.94444e-05 prot_P04798 [peroxisome] + pmet_HMR_0991_REV [cytosol] → 15(S)-HPETE [cytosol]

20405. (reversible) (No12) (HMR_0991_REVNo12)
   6.94444e-05 prot_P05177 [peroxisome] + pmet_HMR_0991_REV [cytosol] → 15(S)-HPETE [cytosol]

20406. (reversible) (No13) (HMR_0991_REVNo13)
   6.94444e-05 prot_P13584 [peroxisome] + pmet_HMR_0991_REV [cytosol] → 15(S)-HPETE [cytosol]

20407. (reversible) (No14) (HMR_0991_REVNo14)
   6.94444e-05 prot_Q7Z449 [peroxisome] + pmet_HMR_0991_REV [cytosol] → 15(S)-HPETE [cytosol]

20408. (reversible) (No15) (HMR_0991_REVNo15)
   2.89352e-06 prot_P08684 [peroxisome] + pmet_HMR_0991_REV [cytosol] → 15(S)-HPETE [cytosol]

20409. (reversible) (No16) (HMR_0991_REVNo16)
   6.94444e-05 prot_P24462 [peroxisome] + pmet_HMR_0991_REV [cytosol] → 15(S)-HPETE [cytosol]

20410. (reversible) (No17) (HMR_0991_REVNo17)
   2.89352e-06 prot_P33261 [peroxisome] + pmet_HMR_0991_REV [cytosol] → 15(S)-HPETE [cytosol]

20411. (reversible) (No18) (HMR_0991_REVNo18)
   6.94444e-05 prot_Q96SQ9 [peroxisome] + pmet_HMR_0991_REV [cytosol] → 15(S)-HPETE [cytosol]

20412. (reversible) (No19) (HMR_0991_REVNo19)
   2.89352e-06 prot_Q9HBI6 [peroxisome] + pmet_HMR_0991_REV [cytosol] → 15(S)-HPETE [cytosol]

20413. (reversible) (No20) (HMR_0991_REVNo20)
   6.94444e-05 prot_Q86W10 [peroxisome] + pmet_HMR_0991_REV [cytosol] → 15(S)-HPETE [cytosol]

20414. (reversible) (No21) (HMR_0991_REVNo21)
   6.94444e-05 prot_Q9HCS2 [peroxisome] + pmet_HMR_0991_REV [cytosol] → 15(S)-HPETE [cytosol]

20415. (reversible) (No22) (HMR_0991_REVNo22)
   6.94444e-05 prot_Q8N118 [peroxisome] + pmet_HMR_0991_REV [cytosol] → 15(S)-HPETE [cytosol]

20416. (reversible) (No23) (HMR_0991_REVNo23)
   6.94444e-05 prot_P98187 [peroxisome] + pmet_HMR_0991_REV [cytosol] → 15(S)-HPETE [cytosol]

20417. (reversible) (No24) (HMR_0991_REVNo24)
   2.89352e-06 prot_P20813 [peroxisome] + pmet_HMR_0991_REV [cytosol] → 15(S)-HPETE [cytosol]

20418. (reversible) (No25) (HMR_0991_REVNo25)
   6.94444e-05 prot_P24903 [peroxisome] + pmet_HMR_0991_REV [cytosol] → 15(S)-HPETE [cytosol]

20419. (reversible) (No26) (HMR_0991_REVNo26)
   6.94444e-05 prot_Q16696 [peroxisome] + pmet_HMR_0991_REV [cytosol] → 15(S)-HPETE [cytosol]

20420. (reversible) (No27) (HMR_0991_REVNo27)
   6.94444e-05 prot_P20853 [peroxisome] + pmet_HMR_0991_REV [cytosol] → 15(S)-HPETE [cytosol]

20421. (reversible) (No28) (HMR_0991_REVNo28)
   2.89352e-06 prot_P11509 [peroxisome] + pmet_HMR_0991_REV [cytosol] → 15(S)-HPETE [cytosol]

20422. (reversible) (No1) (HMR_0992_REVNo1)
   6.94444e-05 prot_Q9HB55 [peroxisome] + pmet_HMR_0992_REV [cytosol] → 11,12,15-THETA [cytosol]

20423. (reversible) (No2) (HMR_0992_REVNo2)
   6.94444e-05 prot_P10635 [peroxisome] + pmet_HMR_0992_REV [cytosol] → 11,12,15-THETA [cytosol]

20424. (reversible) (No3) (HMR_0992_REVNo3)
   6.94444e-05 prot_P20815 [peroxisome] + pmet_HMR_0992_REV [cytosol] → 11,12,15-THETA [cytosol]

20425. (reversible) (No4) (HMR_0992_REVNo4)
   6.94444e-05 prot_P33260 [peroxisome] + pmet_HMR_0992_REV [cytosol] → 11,12,15-THETA [cytosol]

20426. (reversible) (No5) (HMR_0992_REVNo5)
   2.89352e-06 prot_P05181 [peroxisome] + pmet_HMR_0992_REV [cytosol] → 11,12,15-THETA [cytosol]

20427. (reversible) (No6) (HMR_0992_REVNo6)
   6.94444e-05 prot_P51589 [peroxisome] + pmet_HMR_0992_REV [cytosol] → 11,12,15-THETA [cytosol]

20428. (reversible) (No7) (HMR_0992_REVNo7)
   3.53564e-06 prot_P11511 [peroxisome] + pmet_HMR_0992_REV [cytosol] → 11,12,15-THETA [cytosol]

20429. (reversible) (No8) (HMR_0992_REVNo8)
   6.94444e-05 prot_Q16678 [peroxisome] + pmet_HMR_0992_REV [cytosol] → 11,12,15-THETA [cytosol]

20430. (reversible) (No9) (HMR_0992_REVNo9)
   4.77563e-08 prot_P11712 [peroxisome] + pmet_HMR_0992_REV [cytosol] → 11,12,15-THETA [cytosol]

20431. (reversible) (No10) (HMR_0992_REVNo10)
   6.94444e-05 prot_P10632 [peroxisome] + pmet_HMR_0992_REV [cytosol] → 11,12,15-THETA [cytosol]

20432. (reversible) (No11) (HMR_0992_REVNo11)
   6.94444e-05 prot_P04798 [peroxisome] + pmet_HMR_0992_REV [cytosol] → 11,12,15-THETA [cytosol]

20433. (reversible) (No12) (HMR_0992_REVNo12)
   6.94444e-05 prot_P05177 [peroxisome] + pmet_HMR_0992_REV [cytosol] → 11,12,15-THETA [cytosol]

20434. (reversible) (No13) (HMR_0992_REVNo13)
   6.94444e-05 prot_P13584 [peroxisome] + pmet_HMR_0992_REV [cytosol] → 11,12,15-THETA [cytosol]

20435. (reversible) (No14) (HMR_0992_REVNo14)
   6.94444e-05 prot_Q7Z449 [peroxisome] + pmet_HMR_0992_REV [cytosol] → 11,12,15-THETA [cytosol]

20436. (reversible) (No15) (HMR_0992_REVNo15)
   2.89352e-06 prot_P08684 [peroxisome] + pmet_HMR_0992_REV [cytosol] → 11,12,15-THETA [cytosol]

20437. (reversible) (No16) (HMR_0992_REVNo16)
   6.94444e-05 prot_P24462 [peroxisome] + pmet_HMR_0992_REV [cytosol] → 11,12,15-THETA [cytosol]

20438. (reversible) (No17) (HMR_0992_REVNo17)
   2.89352e-06 prot_P33261 [peroxisome] + pmet_HMR_0992_REV [cytosol] → 11,12,15-THETA [cytosol]

20439. (reversible) (No18) (HMR_0992_REVNo18)
   6.94444e-05 prot_Q96SQ9 [peroxisome] + pmet_HMR_0992_REV [cytosol] → 11,12,15-THETA [cytosol]

20440. (reversible) (No19) (HMR_0992_REVNo19)
   2.89352e-06 prot_Q9HBI6 [peroxisome] + pmet_HMR_0992_REV [cytosol] → 11,12,15-THETA [cytosol]

20441. (reversible) (No20) (HMR_0992_REVNo20)
   6.94444e-05 prot_Q86W10 [peroxisome] + pmet_HMR_0992_REV [cytosol] → 11,12,15-THETA [cytosol]

20442. (reversible) (No21) (HMR_0992_REVNo21)
   6.94444e-05 prot_Q9HCS2 [peroxisome] + pmet_HMR_0992_REV [cytosol] → 11,12,15-THETA [cytosol]

20443. (reversible) (No22) (HMR_0992_REVNo22)
   6.94444e-05 prot_Q8N118 [peroxisome] + pmet_HMR_0992_REV [cytosol] → 11,12,15-THETA [cytosol]

20444. (reversible) (No23) (HMR_0992_REVNo23)
   6.94444e-05 prot_P98187 [peroxisome] + pmet_HMR_0992_REV [cytosol] → 11,12,15-THETA [cytosol]

20445. (reversible) (No24) (HMR_0992_REVNo24)
   2.89352e-06 prot_P20813 [peroxisome] + pmet_HMR_0992_REV [cytosol] → 11,12,15-THETA [cytosol]

20446. (reversible) (No25) (HMR_0992_REVNo25)
   6.94444e-05 prot_P24903 [peroxisome] + pmet_HMR_0992_REV [cytosol] → 11,12,15-THETA [cytosol]

20447. (reversible) (No26) (HMR_0992_REVNo26)
   6.94444e-05 prot_Q16696 [peroxisome] + pmet_HMR_0992_REV [cytosol] → 11,12,15-THETA [cytosol]

20448. (reversible) (No27) (HMR_0992_REVNo27)
   6.94444e-05 prot_P20853 [peroxisome] + pmet_HMR_0992_REV [cytosol] → 11,12,15-THETA [cytosol]

20449. (reversible) (No28) (HMR_0992_REVNo28)
   2.89352e-06 prot_P11509 [peroxisome] + pmet_HMR_0992_REV [cytosol] → 11,12,15-THETA [cytosol]

20450. (reversible) (No1) (HMR_0993_REVNo1)
   6.94444e-05 prot_Q9HB55 [peroxisome] + pmet_HMR_0993_REV [cytosol] → 11h-14,15-EETA [cytosol]

20451. (reversible) (No2) (HMR_0993_REVNo2)
   6.94444e-05 prot_P10635 [peroxisome] + pmet_HMR_0993_REV [cytosol] → 11h-14,15-EETA [cytosol]

20452. (reversible) (No3) (HMR_0993_REVNo3)
   6.94444e-05 prot_P20815 [peroxisome] + pmet_HMR_0993_REV [cytosol] → 11h-14,15-EETA [cytosol]

20453. (reversible) (No4) (HMR_0993_REVNo4)
   6.94444e-05 prot_P33260 [peroxisome] + pmet_HMR_0993_REV [cytosol] → 11h-14,15-EETA [cytosol]

20454. (reversible) (No5) (HMR_0993_REVNo5)
   2.89352e-06 prot_P05181 [peroxisome] + pmet_HMR_0993_REV [cytosol] → 11h-14,15-EETA [cytosol]

20455. (reversible) (No6) (HMR_0993_REVNo6)
   6.94444e-05 prot_P51589 [peroxisome] + pmet_HMR_0993_REV [cytosol] → 11h-14,15-EETA [cytosol]

20456. (reversible) (No7) (HMR_0993_REVNo7)
   3.53564e-06 prot_P11511 [peroxisome] + pmet_HMR_0993_REV [cytosol] → 11h-14,15-EETA [cytosol]

20457. (reversible) (No8) (HMR_0993_REVNo8)
   6.94444e-05 prot_Q16678 [peroxisome] + pmet_HMR_0993_REV [cytosol] → 11h-14,15-EETA [cytosol]

20458. (reversible) (No9) (HMR_0993_REVNo9)
   4.77563e-08 prot_P11712 [peroxisome] + pmet_HMR_0993_REV [cytosol] → 11h-14,15-EETA [cytosol]

20459. (reversible) (No10) (HMR_0993_REVNo10)
   6.94444e-05 prot_P10632 [peroxisome] + pmet_HMR_0993_REV [cytosol] → 11h-14,15-EETA [cytosol]

20460. (reversible) (No11) (HMR_0993_REVNo11)
   6.94444e-05 prot_P04798 [peroxisome] + pmet_HMR_0993_REV [cytosol] → 11h-14,15-EETA [cytosol]

20461. (reversible) (No12) (HMR_0993_REVNo12)
   6.94444e-05 prot_P05177 [peroxisome] + pmet_HMR_0993_REV [cytosol] → 11h-14,15-EETA [cytosol]

20462. (reversible) (No13) (HMR_0993_REVNo13)
   6.94444e-05 prot_P13584 [peroxisome] + pmet_HMR_0993_REV [cytosol] → 11h-14,15-EETA [cytosol]

20463. (reversible) (No14) (HMR_0993_REVNo14)
   6.94444e-05 prot_Q7Z449 [peroxisome] + pmet_HMR_0993_REV [cytosol] → 11h-14,15-EETA [cytosol]

20464. (reversible) (No15) (HMR_0993_REVNo15)
   2.89352e-06 prot_P08684 [peroxisome] + pmet_HMR_0993_REV [cytosol] → 11h-14,15-EETA [cytosol]

20465. (reversible) (No16) (HMR_0993_REVNo16)
   6.94444e-05 prot_P24462 [peroxisome] + pmet_HMR_0993_REV [cytosol] → 11h-14,15-EETA [cytosol]

20466. (reversible) (No17) (HMR_0993_REVNo17)
   2.89352e-06 prot_P33261 [peroxisome] + pmet_HMR_0993_REV [cytosol] → 11h-14,15-EETA [cytosol]

20467. (reversible) (No18) (HMR_0993_REVNo18)
   6.94444e-05 prot_Q96SQ9 [peroxisome] + pmet_HMR_0993_REV [cytosol] → 11h-14,15-EETA [cytosol]

20468. (reversible) (No19) (HMR_0993_REVNo19)
   2.89352e-06 prot_Q9HBI6 [peroxisome] + pmet_HMR_0993_REV [cytosol] → 11h-14,15-EETA [cytosol]

20469. (reversible) (No20) (HMR_0993_REVNo20)
   6.94444e-05 prot_Q86W10 [peroxisome] + pmet_HMR_0993_REV [cytosol] → 11h-14,15-EETA [cytosol]

20470. (reversible) (No21) (HMR_0993_REVNo21)
   6.94444e-05 prot_Q9HCS2 [peroxisome] + pmet_HMR_0993_REV [cytosol] → 11h-14,15-EETA [cytosol]

20471. (reversible) (No22) (HMR_0993_REVNo22)
   6.94444e-05 prot_Q8N118 [peroxisome] + pmet_HMR_0993_REV [cytosol] → 11h-14,15-EETA [cytosol]

20472. (reversible) (No23) (HMR_0993_REVNo23)
   6.94444e-05 prot_P98187 [peroxisome] + pmet_HMR_0993_REV [cytosol] → 11h-14,15-EETA [cytosol]

20473. (reversible) (No24) (HMR_0993_REVNo24)
   2.89352e-06 prot_P20813 [peroxisome] + pmet_HMR_0993_REV [cytosol] → 11h-14,15-EETA [cytosol]

20474. (reversible) (No25) (HMR_0993_REVNo25)
   6.94444e-05 prot_P24903 [peroxisome] + pmet_HMR_0993_REV [cytosol] → 11h-14,15-EETA [cytosol]

20475. (reversible) (No26) (HMR_0993_REVNo26)
   6.94444e-05 prot_Q16696 [peroxisome] + pmet_HMR_0993_REV [cytosol] → 11h-14,15-EETA [cytosol]

20476. (reversible) (No27) (HMR_0993_REVNo27)
   6.94444e-05 prot_P20853 [peroxisome] + pmet_HMR_0993_REV [cytosol] → 11h-14,15-EETA [cytosol]

20477. (reversible) (No28) (HMR_0993_REVNo28)
   2.89352e-06 prot_P11509 [peroxisome] + pmet_HMR_0993_REV [cytosol] → 11h-14,15-EETA [cytosol]

20478. (reversible) (No1) (HMR_0994_REVNo1)
   6.94444e-05 prot_Q9HB55 [peroxisome] + pmet_HMR_0994_REV [cytosol] → 11,14,15-THETA [cytosol]

20479. (reversible) (No2) (HMR_0994_REVNo2)
   6.94444e-05 prot_P10635 [peroxisome] + pmet_HMR_0994_REV [cytosol] → 11,14,15-THETA [cytosol]

20480. (reversible) (No3) (HMR_0994_REVNo3)
   6.94444e-05 prot_P20815 [peroxisome] + pmet_HMR_0994_REV [cytosol] → 11,14,15-THETA [cytosol]

20481. (reversible) (No4) (HMR_0994_REVNo4)
   6.94444e-05 prot_P33260 [peroxisome] + pmet_HMR_0994_REV [cytosol] → 11,14,15-THETA [cytosol]

20482. (reversible) (No5) (HMR_0994_REVNo5)
   2.89352e-06 prot_P05181 [peroxisome] + pmet_HMR_0994_REV [cytosol] → 11,14,15-THETA [cytosol]

20483. (reversible) (No6) (HMR_0994_REVNo6)
   6.94444e-05 prot_P51589 [peroxisome] + pmet_HMR_0994_REV [cytosol] → 11,14,15-THETA [cytosol]

20484. (reversible) (No7) (HMR_0994_REVNo7)
   3.53564e-06 prot_P11511 [peroxisome] + pmet_HMR_0994_REV [cytosol] → 11,14,15-THETA [cytosol]

20485. (reversible) (No8) (HMR_0994_REVNo8)
   6.94444e-05 prot_Q16678 [peroxisome] + pmet_HMR_0994_REV [cytosol] → 11,14,15-THETA [cytosol]

20486. (reversible) (No9) (HMR_0994_REVNo9)
   4.77563e-08 prot_P11712 [peroxisome] + pmet_HMR_0994_REV [cytosol] → 11,14,15-THETA [cytosol]

20487. (reversible) (No10) (HMR_0994_REVNo10)
   6.94444e-05 prot_P10632 [peroxisome] + pmet_HMR_0994_REV [cytosol] → 11,14,15-THETA [cytosol]

20488. (reversible) (No11) (HMR_0994_REVNo11)
   6.94444e-05 prot_P04798 [peroxisome] + pmet_HMR_0994_REV [cytosol] → 11,14,15-THETA [cytosol]

20489. (reversible) (No12) (HMR_0994_REVNo12)
   6.94444e-05 prot_P05177 [peroxisome] + pmet_HMR_0994_REV [cytosol] → 11,14,15-THETA [cytosol]

20490. (reversible) (No13) (HMR_0994_REVNo13)
   6.94444e-05 prot_P13584 [peroxisome] + pmet_HMR_0994_REV [cytosol] → 11,14,15-THETA [cytosol]

20491. (reversible) (No14) (HMR_0994_REVNo14)
   6.94444e-05 prot_Q7Z449 [peroxisome] + pmet_HMR_0994_REV [cytosol] → 11,14,15-THETA [cytosol]

20492. (reversible) (No15) (HMR_0994_REVNo15)
   2.89352e-06 prot_P08684 [peroxisome] + pmet_HMR_0994_REV [cytosol] → 11,14,15-THETA [cytosol]

20493. (reversible) (No16) (HMR_0994_REVNo16)
   6.94444e-05 prot_P24462 [peroxisome] + pmet_HMR_0994_REV [cytosol] → 11,14,15-THETA [cytosol]

20494. (reversible) (No17) (HMR_0994_REVNo17)
   2.89352e-06 prot_P33261 [peroxisome] + pmet_HMR_0994_REV [cytosol] → 11,14,15-THETA [cytosol]

20495. (reversible) (No18) (HMR_0994_REVNo18)
   6.94444e-05 prot_Q96SQ9 [peroxisome] + pmet_HMR_0994_REV [cytosol] → 11,14,15-THETA [cytosol]

20496. (reversible) (No19) (HMR_0994_REVNo19)
   2.89352e-06 prot_Q9HBI6 [peroxisome] + pmet_HMR_0994_REV [cytosol] → 11,14,15-THETA [cytosol]

20497. (reversible) (No20) (HMR_0994_REVNo20)
   6.94444e-05 prot_Q86W10 [peroxisome] + pmet_HMR_0994_REV [cytosol] → 11,14,15-THETA [cytosol]

20498. (reversible) (No21) (HMR_0994_REVNo21)
   6.94444e-05 prot_Q9HCS2 [peroxisome] + pmet_HMR_0994_REV [cytosol] → 11,14,15-THETA [cytosol]

20499. (reversible) (No22) (HMR_0994_REVNo22)
   6.94444e-05 prot_Q8N118 [peroxisome] + pmet_HMR_0994_REV [cytosol] → 11,14,15-THETA [cytosol]

20500. (reversible) (No23) (HMR_0994_REVNo23)
   6.94444e-05 prot_P98187 [peroxisome] + pmet_HMR_0994_REV [cytosol] → 11,14,15-THETA [cytosol]

20501. (reversible) (No24) (HMR_0994_REVNo24)
   2.89352e-06 prot_P20813 [peroxisome] + pmet_HMR_0994_REV [cytosol] → 11,14,15-THETA [cytosol]

20502. (reversible) (No25) (HMR_0994_REVNo25)
   6.94444e-05 prot_P24903 [peroxisome] + pmet_HMR_0994_REV [cytosol] → 11,14,15-THETA [cytosol]

20503. (reversible) (No26) (HMR_0994_REVNo26)
   6.94444e-05 prot_Q16696 [peroxisome] + pmet_HMR_0994_REV [cytosol] → 11,14,15-THETA [cytosol]

20504. (reversible) (No27) (HMR_0994_REVNo27)
   6.94444e-05 prot_P20853 [peroxisome] + pmet_HMR_0994_REV [cytosol] → 11,14,15-THETA [cytosol]

20505. (reversible) (No28) (HMR_0994_REVNo28)
   2.89352e-06 prot_P11509 [peroxisome] + pmet_HMR_0994_REV [cytosol] → 11,14,15-THETA [cytosol]

20506. (reversible) (No1) (HMR_1002_REVNo1)
   0.00015015 prot_P34913 [peroxisome] + pmet_HMR_1002_REV [cytosol] → (5S,6S)-epoxy-(15R)-hydroxy-ETE [cytosol] + H2O [cytosol]

20507. (reversible) (No2) (HMR_1002_REVNo2)
   0.000326103 prot_P07099 [peroxisome] + pmet_HMR_1002_REV [cytosol] → (5S,6S)-epoxy-(15R)-hydroxy-ETE [cytosol] + H2O [cytosol]

20508. (reversible) (No1) (HMR_1004_REVNo1)
   0.00015015 prot_P34913 [peroxisome] + pmet_HMR_1004_REV [endoplasmic reticulum] → (5S,6S)-epoxy-(15R)-hydroxy-ETE [endoplasmic reticulum] + H2O [endoplasmic reticulum]

20509. (reversible) (No2) (HMR_1004_REVNo2)
   0.000326103 prot_P07099 [peroxisome] + pmet_HMR_1004_REV [endoplasmic reticulum] → (5S,6S)-epoxy-(15R)-hydroxy-ETE [endoplasmic reticulum] + H2O [endoplasmic reticulum]

20510. (reversible) (No1) (HMR_1006_REVNo1)
   0.00015015 prot_P34913 [peroxisome] + pmet_HMR_1006_REV [cytosol] → (5S,6S)-epoxy-(15R)-hydroxy-ETE [cytosol] + H2O [cytosol]

20511. (reversible) (No2) (HMR_1006_REVNo2)
   0.000326103 prot_P07099 [peroxisome] + pmet_HMR_1006_REV [cytosol] → (5S,6S)-epoxy-(15R)-hydroxy-ETE [cytosol] + H2O [cytosol]

20512. (reversible) (No1) (HMR_1008_REVNo1)
   0.00015015 prot_P34913 [peroxisome] + pmet_HMR_1008_REV [endoplasmic reticulum] → (5S,6S)-epoxy-(15R)-hydroxy-ETE [endoplasmic reticulum] + H2O [endoplasmic reticulum]

20513. (reversible) (No2) (HMR_1008_REVNo2)
   0.000326103 prot_P07099 [peroxisome] + pmet_HMR_1008_REV [endoplasmic reticulum] → (5S,6S)-epoxy-(15R)-hydroxy-ETE [endoplasmic reticulum] + H2O [endoplasmic reticulum]

20514. (reversible) (No1) (HMR_1020_REVNo1)
   0.00015015 prot_P34913 [peroxisome] + pmet_HMR_1020_REV [cytosol] → 5,6-epoxytetraene [cytosol] + H2O [cytosol]

20515. (reversible) (No2) (HMR_1020_REVNo2)
   0.000326103 prot_P07099 [peroxisome] + pmet_HMR_1020_REV [cytosol] → 5,6-epoxytetraene [cytosol] + H2O [cytosol]

20516. (reversible) (No1) (HMR_1021_REVNo1)
   0.00015015 prot_P34913 [peroxisome] + pmet_HMR_1021_REV [nucleus] → 5,6-epoxytetraene [nucleus] + H2O [nucleus]

20517. (reversible) (No2) (HMR_1021_REVNo2)
   0.000326103 prot_P07099 [peroxisome] + pmet_HMR_1021_REV [nucleus] → 5,6-epoxytetraene [nucleus] + H2O [nucleus]

20518. (reversible) (No1) (HMR_1022_REVNo1)
   0.00015015 prot_P34913 [peroxisome] + pmet_HMR_1022_REV [endoplasmic reticulum] → 5,6-epoxytetraene [endoplasmic reticulum] + H2O [endoplasmic reticulum]

20519. (reversible) (No2) (HMR_1022_REVNo2)
   0.000326103 prot_P07099 [peroxisome] + pmet_HMR_1022_REV [endoplasmic reticulum] → 5,6-epoxytetraene [endoplasmic reticulum] + H2O [endoplasmic reticulum]

20520. (reversible) (No1) (HMR_1025_REVNo1)
   0.00015015 prot_P34913 [peroxisome] + pmet_HMR_1025_REV [cytosol] → 5,6-epoxytetraene [cytosol] + H2O [cytosol]

20521. (reversible) (No2) (HMR_1025_REVNo2)
   0.000326103 prot_P07099 [peroxisome] + pmet_HMR_1025_REV [cytosol] → 5,6-epoxytetraene [cytosol] + H2O [cytosol]

20522. (reversible) (No1) (HMR_1026_REVNo1)
   0.00015015 prot_P34913 [peroxisome] + pmet_HMR_1026_REV [nucleus] → 5,6-epoxytetraene [nucleus] + H2O [nucleus]

20523. (reversible) (No2) (HMR_1026_REVNo2)
   0.000326103 prot_P07099 [peroxisome] + pmet_HMR_1026_REV [nucleus] → 5,6-epoxytetraene [nucleus] + H2O [nucleus]

20524. (reversible) (No1) (HMR_1027_REVNo1)
   0.00015015 prot_P34913 [peroxisome] + pmet_HMR_1027_REV [endoplasmic reticulum] → 5,6-epoxytetraene [endoplasmic reticulum] + H2O [endoplasmic reticulum]

20525. (reversible) (No2) (HMR_1027_REVNo2)
   0.000326103 prot_P07099 [peroxisome] + pmet_HMR_1027_REV [endoplasmic reticulum] → 5,6-epoxytetraene [endoplasmic reticulum] + H2O [endoplasmic reticulum]

20526. (reversible) (No1) (HMR_1043_REVNo1)
   4.14594e-07 prot_Q96SL4 [peroxisome] + pmet_HMR_1043_REV [cytosol] → 12(S)-HPETE [cytosol]

20527. (reversible) (No2) (HMR_1043_REVNo2)
   7.03235e-07 prot_P30041 [peroxisome] + pmet_HMR_1043_REV [cytosol] → 12(S)-HPETE [cytosol]

20528. (reversible) (No3) (HMR_1043_REVNo3)
   4.14594e-07 prot_Q8TED1 [peroxisome] + pmet_HMR_1043_REV [cytosol] → 12(S)-HPETE [cytosol]

20529. (reversible) (No4) (HMR_1043_REVNo4)
   3.0525e-06 prot_P36969 [peroxisome] + pmet_HMR_1043_REV [cytosol] → 12(S)-HPETE [cytosol]

20530. (reversible) (No5) (HMR_1043_REVNo5)
   4.14594e-07 prot_P18283 [peroxisome] + pmet_HMR_1043_REV [cytosol] → 12(S)-HPETE [cytosol]

20531. (reversible) (No6) (HMR_1043_REVNo6)
   4.14594e-07 prot_P22352 [peroxisome] + pmet_HMR_1043_REV [cytosol] → 12(S)-HPETE [cytosol]

20532. (reversible) (No7) (HMR_1043_REVNo7)
   4.14594e-07 prot_O75715 [peroxisome] + pmet_HMR_1043_REV [cytosol] → 12(S)-HPETE [cytosol]

20533. (reversible) (No8) (HMR_1043_REVNo8)
   4.14594e-07 prot_Q98234 [peroxisome] + pmet_HMR_1043_REV [cytosol] → 12(S)-HPETE [cytosol]

20534. (reversible) (No1) (HMR_1045_REVNo1)
   4.14594e-07 prot_Q96SL4 [peroxisome] + pmet_HMR_1045_REV [extracellular] → 12(S)-HPETE [extracellular]

20535. (reversible) (No2) (HMR_1045_REVNo2)
   7.03235e-07 prot_P30041 [peroxisome] + pmet_HMR_1045_REV [extracellular] → 12(S)-HPETE [extracellular]

20536. (reversible) (No3) (HMR_1045_REVNo3)
   4.14594e-07 prot_Q8TED1 [peroxisome] + pmet_HMR_1045_REV [extracellular] → 12(S)-HPETE [extracellular]